Cardiolipin Biosynthesis CL(18:0/22:6(4Z,7Z,10Z,13Z,16Z,19Z)/18:4(6Z,9Z,12Z,15Z)/22:6(4Z,7Z,10Z,13Z,16Z,19Z)) (SMP0213711, PW215404)

Organism: Homo sapiens
Category: Metabolite Pathway / Metabolic

Summary:
Cardiolipin (CL) is an important component of the inner mitochondrial membrane where it constitutes about 20% of the total lipid composition. It is essential for the optimal function of numerous enzymes that are involved in mitochondrial energy metabolism (Wikipedia). Cardiolipin biosynthesis occurs mainly in the mitochondria, but there also exists an alternative synthesis route for CDP-diacylglycerol that takes place in the endoplasmic reticulum. This second route may supplement this pathway. All membrane-localized enzymes are coloured dark green in the image. First, dihydroxyacetone phosphate (or glycerone phosphate) from glycolysis is used by the cytosolic enzyme glycerol-3-phosphate dehydrogenase [NAD(+)] to synthesize sn-glycerol 3-phosphate. Second, the mitochondrial outer membrane enzyme glycerol-3-phosphate acyltransferase esterifies an acyl-group to the sn-1 position of sn-glycerol 3-phosphate to form 1-acyl-sn-glycerol 3-phosphate (lysophosphatidic acid or LPA). Third, the enzyme 1-acyl-sn-glycerol-3-phosphate acyltransferase converts LPA into phosphatidic acid (PA or 1,2-diacyl-sn-glycerol 3-phosphate) by esterifying an acyl-group to the sn-2 position of the glycerol backbone. PA is then transferred to the inner mitochondrial membrane to continue cardiolipin synthesis. Fourth, magnesium-dependent phosphatidate cytidylyltransferase catalyzes the conversion of PA into CDP-diacylglycerol. Fifth, CDP-diacylglycerol--glycerol-3-phosphate 3-phosphatidyltransferase synthesizes phosphatidylglycerophosphate (PGP). Sixth, phosphatidylglycerophosphatase and protein-tyrosine phosphatase dephosphorylates PGP to form phosphatidylglycerol (PG). Last, cardiolipin synthase catalyzes the synthesis of cardiolipin by transferring a phosphatidyl group from a second CDP-diacylglycerol to PG. It requires a divalent metal cation cofactor.

Reactions among these elements:
1. Dihydroxyacetone phosphate + NADH => Glycerol 3-phosphate + NAD; enzyme: Glycerol-3-phosphate dehydrogenase [NAD(+)], cytoplasmic (GPD1)
2. LysoPA(18:0/0:0) + Docosahexaenoyl-CoA => PA(18:0/22:6(4Z,7Z,10Z,13Z,16Z,19Z)) + Coenzyme A; enzyme: 1-Acyl-sn-glycerol-3-phosphate acyltransferase epsilon (AGPAT5)
3. Cytidine triphosphate + PA(18:0/22:6(4Z,7Z,10Z,13Z,16Z,19Z)) => Pyrophosphate + CDP-DG(18:0/22:6(4Z,7Z,10Z,13Z,16Z,19Z)); enzyme: Phosphatidate cytidylyltransferase 2 (CDS2)
4. CDP-DG(18:0/22:6(4Z,7Z,10Z,13Z,16Z,19Z)) + Glycerol 3-phosphate => PGP(18:0/22:6(4Z,7Z,10Z,13Z,16Z,19Z)) + Cytidine monophosphate; enzyme: CDP-diacylglycerol--glycerol-3-phosphate 3-phosphatidyltransferase, mitochondrial (PGS1)

Proteins:
Glycerol-3-phosphate dehydrogenase [NAD(+)], cytoplasmic (GPD1, P21695); 1-Acyl-sn-glycerol-3-phosphate acyltransferase epsilon (AGPAT5, Q9NUQ2); Phosphatidate cytidylyltransferase 2 (CDS2, O95674); CDP-diacylglycerol--glycerol-3-phosphate 3-phosphatidyltransferase, mitochondrial (PGS1, Q32NB8); Phosphatidylglycerophosphatase and protein-tyrosine phosphatase 1 (PTPMT1, Q8WUK0); Cardiolipin synthase (CRLS1, Q9UJA2); Glycerol-3-phosphate acyltransferase

Genes in the diagram:
GPAM

Metabolites:
CDP-DG(18:0/22:6(4Z,7Z,10Z,13Z,16Z,19Z)); Coenzyme A; Cytidine monophosphate; Cytidine triphosphate; Dihydroxyacetone phosphate; Docosahexaenoyl-CoA; Glycerol 3-phosphate; Heptadecanoyl-CoA; Hydrogen Ion; LysoPA(18:0/0:0); NAD; NADH; PA(18:0/22:6(4Z,7Z,10Z,13Z,16Z,19Z)); PG(16:0/16:0); PGP(18:0/22:6(4Z,7Z,10Z,13Z,16Z,19Z)); Phosphate; Pyrophosphate; Water

References:
PMID 16678169, PMID 21173190, PMID 22409430, PMID 16460752, PMID 24549054, PMID 7772607, PMID 14702039, PMID 17974005